AGORA2 Streptococcus agalactiae GB00561, a genome-scale metabolic model of Streptococcus agalactiae GB00561: subsystems with one or two reactions

Benzoate degradation
1. 4-oxalocrotonate tautomerase (2HMCOXT), EC 5.3.2.6
   2-Hydroxymuconate ⇌ 4-Oxalocrotonate  (cytosol)
   Genes: SAG0330_RS118155
2. 4-carboxymuconolactone decarboxylase (CMLDC), EC 4.1.1.44
   2-Carboxy-2,5-dihydro-5-oxofuran-2-acetate + proton → 5-Oxo-4,5-dihydrofuran-2-acetate + Carbon dioxide  (cytosol)
   Genes: SAG0330_RS118920 or QOR44_RS02390

Zeatin biosynthesis
1. 2-Isopentenyl-diphosphate:ATP delta2-isopentenyltransferase (2IPDPIPT)
   ATP + Dimethylallyl diphosphate + proton ⇌ Isopentenyladenosine-5-triphosphate + Diphosphate  (cytosol)
   Genes: folP or SAG0330_RS117980
2. 2-Isopentenyl-diphosphate:ADP delta2-isopentenyltransferase (IPDPIPT)
   ADP + Dimethylallyl diphosphate + proton ⇌ Isopnetenyladenosine-5-diphosphate + Diphosphate  (cytosol)
   Genes: SAG0330_RS117980 or folP

Toluene degradation
1. (3S)-3-Hydroxyacyl-CoA:NAD+ oxidoreductase (3HACOAOR)
   (Hydroxymethylphenyl)succinyl-CoA + Nicotinamide adenine dinucleotide ⇌ Benzoylsuccinyl-CoA + proton + Nicotinamide adenine dinucleotide - reduced  (cytosol)
   Genes: SAG0330_RS114420
2. 4-Carboxymethyl-4-methylbut-2-en-1,4-olide methylmutase (CMMBMM)
   4-Methylmuconolactone ⇌ 3-Methylmuconolactone  (cytosol)
   Genes: WP_001182532.1

Carbon fixation pathways in prokaryotes
1. 3-Hydroxypropionyl-CoA hydro-lyase (3HPCOAHL)
   3-hydroxypropanoyl-CoA(4-) ⇌ Water + acryloyl-CoA(4-)  (cytosol)
   Genes: WP_000667365.1

Plant polysaccharide degradation
1. UDP-apiose:apigenin 7-O-beta-D-glucoside 2-O-beta-D-apiofuranosyltransferase (ABGAFT)
   Apigenin 7-O-beta-D-glucoside + UDP-apiose ⇌ Apigenin 7-O-[beta-D-apiosyl-(1->2)-beta-D-glucoside] + proton + UDP  (cytosol)
   Genes: SAG0330_RS119080
2. Digalacturonate hydrolase (DGNTH)
   Digalacturonate + Water ⇌ 2 D-Galacturonate  (cytosol)
   Genes: SAG0330_RS115750

N-glycan degradation
1. CMP-N-acetylneuraminate:alpha-N-acetylneuraminyl-2,3-beta-D-galactoside alpha-2,8-N-acetylneuraminyltransferase (ANANBGANANT)
   CMP-N-acetyl-beta-neuraminate(2-) + alpha-N-acetylneuraminosyl-(2->3)-beta-D-galactosyl-(1->4)-beta-D-glucosylceramide(1-) ⇌ CMP + GD3 + proton  (cytosol)
   Genes: SAG0330_RS116455
2. CMP-N-acetylneuraminate:alpha-N-acetylneuraminyl-2,3-beta-D-galactoside alpha-2,8-N-acetylneuraminyltransferase (ANANGAANT)
   alpha-N-Acetylneuraminyl-2,3-beta-D-galactosyl-R + CMP-N-acetyl-beta-neuraminate(2-) ⇌ alpha-N-Acetylneuraminyl-2,8-alpha-N-acetylneuraminyl-2,3-beta-D- galactosyl-R + CMP + proton  (cytosol)
   Genes: SAG0330_RS116455

Ascorbate and aldarate metabolism
1. L-ascorbate 6-phosphate lactonase (ASCBPL), EC 3.1.1.-
   L-ascorbate-6-phosphate + Water → 3-keto-L-gulonate-6-phosphate + proton  (cytosol)
   Genes: SAG0330_RS115180
2. galactarate dehydratase (GALCTD), EC 4.2.1.42
   D-Galactarate → 5-Dehydro-4-deoxy-D-glucarate + Water  (cytosol)
   Genes: SAG0330_RS112720 or SAG0330_RS118335 or WP_000134279.1

Biotin metabolism
1. biotin-carboxyl-carrier-protein:carbon-dioxide ligase (ADP-forming) (BTNCLi)
   Holocarboxylase (biotin covalent bound to Lys residue of apoC) + ATP + Bicarbonate → ADP + Carboxybiotin-carboxyl-carrier protein + proton + hydrogenphosphate  (cytosol)
   Genes: (SAG0330_RS120440 and SAG0330_RS113425 and SAG0330_RS113435 and unknown gene) or WP_001084004.1
2. Biotin synthase (BTS4), EC 2.8.1.6
   S-Adenosyl-L-methionine + Dethiobiotin + Sulfur → Biotin + 5-Deoxyadenosine + proton + L-methionine  (cytosol)
   Genes: 1154921.3.1326.peg

Atrazine degradation
1. biuret amidohydrolase (BUAMDH)
   Biuret + Water ⇌ Allophanate + Ammonium  (cytosol)
   Genes: def or SAG0330_RS115610 or WP_000594940.1 or SAG0330_RS112300
2. Biuret amidohydrolase (BURTADH)
   Biuret + Water + proton ⇌ Carbon dioxide + Ammonium + Urea  (cytosol)
   Genes: SAG0330_RS115610 or def or WP_000594940.1 or SAG0330_RS112300

C5-branched dibasic acid metabolism
1. (3S)-citryl-CoA oxaloacetate-lyase (acetyl-CoA-forming) (CCOAOAAL)
   (3S)-Citryl-CoA ⇌ Acetyl-CoA + proton + Oxaloacetate  (cytosol)
   Genes: WP_000134312.1 or SAG0330_RS114705
2. methyloxaloacetate carboxy-lyase (2-oxobutanoate-forming) (MOACL)
   2-Oxobutanoate + Carbon dioxide ⇌ proton + Methyloxaloacetate  (cytosol)
   Genes: SAG0330_RS112255 or WP_000348822.1

Steroid metabolism
1. 3alpha,7alpha,24-trihydroxy-5beta-cholestanoyl-CoA oxidoreductase (NAD) (CE5166OR)
   25(S)-trihydroxycoprostanoyl-CoA + Nicotinamide adenine dinucleotide ⇌ 3a,7a-Dihydroxy-5b-24-oxocholestanoyl-CoA + proton + Nicotinamide adenine dinucleotide - reduced  (cytosol)
   Genes: SAG0330_RS114420

tRNA Charging
1. glutamyl-tRNA reductase (GLUTRR), EC 1.2.1.70
   L-Glutamyl-tRNA(Glu) + proton + Nicotinamide adenine dinucleotide phosphate - reduced → L-Glutamate 1-semialdehyde + Nicotinamide adenine dinucleotide phosphate + tRNA (Glu)  (cytosol)
2. Glutamyl-tRNA synthetase (GLUTRS), EC 6.1.1.17
   ATP + L-glutamate + tRNA (Glu) → AMP + L-Glutamyl-tRNA(Glu) + Diphosphate  (cytosol)
   Genes: SAG0330_RS114150

Sphingolipid metabolism
1. Sphingomyelin Phosphodiesterase (HMR_0795), EC 3.1.4.12
   Water + sphingomyelin betaine → choline phosphate(1-) + N-acylsphingosine + proton  (cytosol)
   Genes: SAG0330_RS115830 or WP_000033934.1

Biosynthesis of siderophore group nonribosomal peptides
1. isochorismatase (ICHORT), EC 3.3.2.1
   Water + Isochorismate → 2,3-Dihydro-2,3-dihydroxybenzoate + Pyruvate  (cytosol)
   Genes: WP_000128173.1 or SAG0330_RS114485 or WP_000158740.1

Lipopolysaccharide biosynthesis
1. 3-deoxy-manno-octulosonate cytidylyltransferase (KDOCT2), EC 2.7.7.38
   CTP + 3-Deoxy-D-manno-2-octulosonate → CMP-3-deoxy-D-manno-octulosonate + Diphosphate  (cytosol)
   Genes: QOR44_RS09075 or SAG0330_RS115705
2. dTDP-4-dehydrorhamnose reductase, reversible (TDPDRRr), EC 1.1.1.133
   dTDP-4-dehydro-6-deoxy-L-mannose(2-) + proton + Nicotinamide adenine dinucleotide phosphate - reduced ⇌ dTDP-L-rhamnose + Nicotinamide adenine dinucleotide phosphate  (cytosol)
   Genes: SAG0330_RS112760 or SAG0330_RS112760

Histone phosphorylation
1. [Protein]-L-serine epimerase (LSERE)
   Protein serine ⇌ [Protein]-D-serine  (cytosol)
   Genes: WP_000378349.1 or SAG0330_RS121375
2. ATP:protein-L-histidine N(pi)-phosphotransferase (PHPT)
   ATP + Protein histidine → ADP + proton + Protein N-pros-phosphohistidine  (cytosol)
   Genes: SAG0330_RS117340 or WP_000047534.1

Limonene and pinene degradation
1. cis-2-Methyl-5-isopropylhexa-2,5-dienal dehydrogenase (MIPHDDH)
   cis-2-Methyl-5-isopropylhexa-2,5-dienal + Water + Nicotinamide adenine dinucleotide ⇌ cis-2-Methyl-5-isopropylhexa-2,5-dienoic acid + 2 proton + Nicotinamide adenine dinucleotide - reduced  (cytosol)
   Genes: WP_000542446.1 or SAG0330_RS116615
2. trans-2-Methyl-5-isopropylhexa-2,5-dienal dehydrogenase (TMIPHDH)
   Water + Nicotinamide adenine dinucleotide + trans-2-Methyl-5-isopropylhexa-2,5-dienal ⇌ 2 proton + Nicotinamide adenine dinucleotide - reduced + trans-2-Methyl-5-isopropylhexa-2,5-dienoic acid  (cytosol)
   Genes: WP_000542446.1 or SAG0330_RS116615

Primary amine metabolism
1. N-Methyl-2-oxoglutaramate methylamidohydrolase (MOGMAH)
   Water + N-Methyl-2-oxoglutaramate ⇌ 2-Oxoglutarate + methylammonium  (cytosol)
   Genes: WP_000231326.1 or WP_000824615.1 or WP_000392200.1 or WP_000656702.1

Citric acid cycle
1. ITP oxaloacetate carboxy lyase adding ITP phosphoenolpyruvate forming, irreversible (OAACLi)
   ITP(3-) + Oxaloacetate → Carbon dioxide + IDP(3-) + Phosphoenolpyruvate  (cytosol)
   Genes: WP_000595814.1 or SAG0330_RS116560

Unassigned
1. Oxaloacetate Decarboxylase (OAADC), EC 1.1.1.38, 1.1.1.40, 4.1.1.-, 4.1.1.3
   proton + Oxaloacetate → Carbon dioxide + Pyruvate  (cytosol)
   Genes: WP_000348822.1 or SAG0330_RS112255
2. ATP:(R)-Glycerate 3-Phosphotransferase Ec:2.7.1.31 (r0339)
   ATP + D-glycerate → 3-Phospho-D-glycerate + ADP + proton  (cytosol)
   Genes: SAG0330_RS116040 or SAG0330_RS120615 or SAG0330_RS0111695 or SAG0330_RS116710 or WP_000869908.1 or SAG0330_RS115435

Cyanoamino acid metabolism
1. (Z)-phenylacetaldehyde-oxime hydro-lyase (PACALDOHL)
   (Z)-Phenylacetaldehyde oxime ⇌ Benzyl cyanide + Water  (cytosol)
   Genes: SAG0330_RS114365 or WP_000625941.1 or WP_000369172.1

Oxidative phosphorylation
1. Inorganic Diphosphatase (PPA), EC 3.6.1.1
   Water + Diphosphate → proton + 2 hydrogenphosphate  (cytosol)
   Genes: SAG0330_RS112625 or QOR44_RS06870

Lipoate metabolism
1. RE1944 (RE1944C), EC 2.3.1.65
   ATP + Lipoate ⇌ lipoyl-AMP(1-) + Diphosphate  (cytosol)
   Genes: SAG0330_RS116600 or SAG0330_RS120190

Selenoamino acid metabolism
1. Se-Adenosylselenohomocysteine Hydrolase (SEAHCYSHYD), EC 3.3.1.1
   Water + Se-Adenosylselenohomocysteine → Adenosine + Selenohomocysteine  (cytosol)
   Genes: SAG0330_RS114485 or WP_000128173.1 or WP_000158740.1
2. Selenate Adenylyltransferase (SELADT), EC 2.7.7.4
   ATP + proton + selenate → Adenylylselenate + Diphosphate  (cytosol)
   Genes: WP_000802362.1

ROS detoxification
1. Superoxide Dismutase (SPODM), EC 1.15.1.1
   2 proton + 2 superoxide → Hydrogen peroxide + O2  (cytosol)
   Genes: SAG0330_RS120640
2. hydrogen peroxide reductase (thioredoxin) (THIORDXi), EC 1.11.1.7
   Hydrogen peroxide + Reduced thioredoxin → 2 Water + Oxidized thioredoxin  (cytosol)
   Genes: SAG0330_RS120900

Taurine and hypotaurine metabolism
1. Hypotaurine:NAD+ Oxidoreductase (r0381)
   Water + Hypotaurine + Nicotinamide adenine dinucleotide ⇌ proton + Nicotinamide adenine dinucleotide - reduced + Taurine  (cytosol)
   Genes: WP_000043884.1
2. L-arginine:taurine amidinotransferase (TAUAT)
   L-arginine + Taurine ⇌ Ornithine + Taurocyamine  (cytosol)
   Genes: SAG0330_RS122150 or SAG0330_RS115225 or fsa

Others
1. triphosphoribosyl-dephospho-CoA synthase (TPRDPCOAS)
   ATP + Dephospho-CoA + proton ⇌ Adenine + 2-(5-triphosphoribosyl)-3-dephospho-CoA  (cytosol)
   Genes: QOR44_RS02145 or SAG0330_RS121440 or upp or SAG0330_RS112460 or WP_000103844.1
2. Peptide-methionine thioredoxin-disulfide S-oxidoreductase (TRDOXOX)
   Water + Peptide-L-methionine + Oxidized thioredoxin ⇌ Peptide-L-methionine (R)-S-oxide + Reduced thioredoxin  (cytosol)
   Genes: SAG0330_RS120085

CoA catabolism
1. ATP:Pantothenate 4-Phosphotransferase (r0679), EC 2.7.1.33
   N-[(R)-pantothenoyl]-L-cysteinate + ATP ⇌ N-((R)-4-Phosphopantothenoyl)-L-cysteine + ADP + proton  (cytosol)
   Genes: SAG0330_RS115080

Bile acid synthesis
1. Alcohol Dehydrogenase Bile Acid Biosynthesis (r0739)
   Nicotinamide adenine dinucleotide + 5beta-cholestane-3alpha,7alpha,26-triol ⇌ proton + Nicotinamide adenine dinucleotide - reduced + 3alpha,7alpha-dihydroxy-5beta-cholestan-26-al  (cytosol)
   Genes: WP_001200713.1 or SAG0330_RS118905 or SAG0330_RS113860 or SAG0330_RS113855